N-hydroxy-L-pipecolate biosynthesis in Phenylobacterium zucineum
Subsystem of Phenylobacterium-zucineum (paromita98/RECONSTRUCTION-OF-GENOME-SCALE-METABOLIC-MODEL), a genome-scale metabolic model of Phenylobacterium zucineum. It holds 4 reactions.

- 2 H+ + NADH + 1-Pyrroline-2-carboxylate -> NAD + L-Proline in the cytosol. L-proline:NAD+ 2-oxidoreductase (EC 1.5.1.1), no gene assigned. KEGG R01246; MetaNetX MNXR106883.
- 2 H+ + NADPH + 1-Pyrroline-2-carboxylate -> NADP + L-Proline in the cytosol. L-proline:NADP+ 2-oxidoreductase (EC 1.5.1.1), no gene assigned. KEGG R01249; MetaNetX MNXR106884.
- NAD + L-Pipecolate -> 2 H+ + NADH + delta1-Piperideine-2-carboxylate in the cytosol. L-Pipecolate:NAD+ 2-oxidoreductase (EC 1.5.1.1), no gene assigned. KEGG R02201; MetaNetX MNXR94712.
- NADP + L-Pipecolate -> 2 H+ + NADPH + delta1-Piperideine-2-carboxylate in the cytosol. L-Pipecolate:NADP+ 2-oxidoreductase (EC 1.5.1.1), no gene assigned. KEGG R02203; MetaNetX MNXR94711.